1-Acyl-sn-glycero-3-phosphoethanolamine (N-C16:0) metabolism (SMP0698098)

Organism: Kluyvera ascorbata
Category: Metabolite Pathway / Metabolic
Propagated by homology from SMP0653487

Summary
The metabolism of 1-Acyl-sn-glycero-3-phosphoethanolamine compounds represents a tightly coordinated sequence of biosynthetic and degradative processes that connect lipid metabolism with central carbon pathways such as glycolysis. The pathway typically begins with the formation of glycerol 3-phosphate, generated through the NADPH-dependent reduction of dihydroxyacetone phosphate (DHAP) by glycerol-3-phosphate dehydrogenase, linking the lipid pathway to glycolytic intermediates. This glycerol 3-phosphate then serves as a foundational scaffold for phospholipid biosynthesis. In the first acylation step, glycerol-3-phosphate acyltransferase transfers an acyl group from a corresponding acyl-CoA (such as lauroyl-, myristoyl-, or palmitoyl-CoA) to the sn-1 position, producing a lysophosphatidic acid (LysoPA) species. A second acyl chain, typically unsaturated, is added at the sn-2 position by 1-acylglycerol-3-phosphate O-acyltransferase, forming a fully acylated phosphatidic acid (PA). This PA is then activated by CDP-diglyceride synthetase using cytidine triphosphate (CTP) to yield CDP-diacylglycerol (CDP-DG), a key intermediate in the biosynthesis of phospholipids. Through the action of phosphatidylserine synthase, L-serine is incorporated to form phosphatidylserine (PS), which is subsequently decarboxylated by phosphatidylserine decarboxylase to produce phosphatidylethanolamine (PE). This PE can then undergo N-acylation of its ethanolamine headgroup, catalyzed by phospholipase A1, which transfers an additional acyl group (often saturated) from an acyl-CoA to form 1-Acyl-sn-glycero-3-phosphoethanolamine (N-acyl-PE). At this point, the N-acyl-PE molecule may function as a membrane-associated signaling or structural lipid. However, it can also be routed back into central metabolism. Glycerophosphoryl diester phosphodiesterase hydrolyzes the compound to yield 1-acyl-sn-glycerol 3-phosphate, ethanolamine, and a proton. The liberated ethanolamine is further catabolized by ethanolamine ammonia-lyase, which converts it into acetaldehyde and ammonia. Acetaldehyde is then oxidized by acetaldehyde dehydrogenase in the presence of NAD⁺ and Coenzyme A to form acetyl-CoA, a core metabolic intermediate that feeds directly into the TCA cycle or glycolysis via the acetyl-CoA.